Oscillatoria_formosa_PCC_6407_net_KBase_model (jackmeersman/ComputationalBiologyResearch): Steroid biosynthesis
Organism: Kamptonema formosum PCC 6407
5 reactions and 3 genes.
The model file names no subsystems; reactions are grouped by the subsystem or pathway that their identifiers have in BiGG, VMH, KEGG or MetaCyc, so a group may be only a fragment of its pathway.

1. rxn07312 (rxn07312_c0), EC 2.1.1.41
   S-Adenosyl-L-methionine + Cycloartenol <=> S-Adenosyl-homocysteine + H+ + 24-Methylenecycloartanol  (cytosol_0)
   Genes: kb|g.32187.CDS.5612

2. S-Adenosyl-L-methionine:zymosterol C-methyltransferase (rxn03063_c0), EC 2.1.1.41
   S-Adenosyl-L-methionine + Zymosterol <=> S-Adenosyl-homocysteine + H+ + Fecosterol  (cytosol_0)
   Genes: kb|g.32187.CDS.5612

3. Cholesterol:NAD+ delta7-oxidoreductase (rxn01058_c0), EC 1.3.1.21
   NAD + Cholesterol <=> NADH + H+ + Provitamin D3  (cytosol_0)
   Genes: kb|g.32187.CDS.5312

4. Cholesterol:NADP+ delta7-oxidoreductase (rxn01062_c0), EC 1.3.1.21
   NADP + Cholesterol <=> NADPH + H+ + Provitamin D3  (cytosol_0)
   Genes: kb|g.32187.CDS.5312

5. (S)-2,3-Epoxysqualene mutase (cyclizing, lanosterol-forming) (rxn02290_c0), EC 5.4.99.7
   Squalene 2,3-oxide <=> Lanosterol  (cytosol_0)
   Genes: kb|g.32187.CDS.781